Pathway: Biosynthesis of nucleotide sugars - Pseudoxanthomonas suwonensis J1
KEGG pathway psuw01250
Organism: Pseudoxanthomonas suwonensis J1 (Prokaryotes > Bacteria > other Gammaproteobacteria > Pseudoxanthomonas)
The steps and any description are KEGG's general ones. This genome's genes are matched to them by orthology.
Class: Pathway map

UDP-MurNAc biosynthesis, Fru-6P => UDP-MurNAc (module M00995, complete in this genome):
1. D-Fructose 6-phosphate => D-Glucosamine 6-phosphate. L-Glutamine + D-Fructose 6-phosphate <=> L-Glutamate + D-Glucosamine 6-phosphate (R00768, EC 2.6.1.16). Catalysed by glutamine---fructose-6-phosphate transaminase (isomerizing): WQ53_06785, WQ53_10975.
2. D-Glucosamine 6-phosphate => alpha-D-Glucosamine 1-phosphate. alpha-D-Glucosamine 1-phosphate <=> D-Glucosamine 6-phosphate (R02060, EC 5.4.2.10). Catalysed by phosphoglucosamine mutase: glmM (WQ53_14095).
3. alpha-D-Glucosamine 1-phosphate => N-Acetyl-alpha-D-glucosamine 1-phosphate. Acetyl-CoA + alpha-D-Glucosamine 1-phosphate <=> CoA + N-Acetyl-alpha-D-glucosamine 1-phosphate (R05332, EC 2.3.1.157). Catalysed by bifunctional UDP-N-acetylglucosamine pyrophosphorylase / glucosamine-1-phosphate N-acetyltransferase: glmU (WQ53_10935).
4. N-Acetyl-alpha-D-glucosamine 1-phosphate => UDP-N-acetyl-alpha-D-glucosamine. UTP + N-Acetyl-alpha-D-glucosamine 1-phosphate <=> Diphosphate + UDP-N-acetyl-alpha-D-glucosamine (R00416, EC 2.7.7.23). Catalysed by bifunctional UDP-N-acetylglucosamine pyrophosphorylase / glucosamine-1-phosphate N-acetyltransferase: glmU.
5. UDP-N-acetyl-alpha-D-glucosamine => UDP-N-acetyl-3-(1-carboxyvinyl)-D-glucosamine. Phosphoenolpyruvate + UDP-N-acetyl-alpha-D-glucosamine <=> UDP-N-acetyl-3-(1-carboxyvinyl)-D-glucosamine + Orthophosphate (R00660, EC 2.5.1.7). Catalysed by UDP-N-acetylglucosamine 1-carboxyvinyltransferase: WQ53_13495.
6. UDP-N-acetyl-3-(1-carboxyvinyl)-D-glucosamine => UDP-N-acetylmuramate. UDP-N-acetylmuramate + NAD+ <=> UDP-N-acetyl-3-(1-carboxyvinyl)-D-glucosamine + NADH + H+ (R03191, EC 1.3.1.98). Catalysed by UDP-N-acetylmuramate dehydrogenase: WQ53_01200. Alternatively: UDP-N-acetylmuramate + NADP+ <=> UDP-N-acetyl-3-(1-carboxyvinyl)-D-glucosamine + NADPH + H+ (R03192, EC 1.3.1.98). Catalysed by UDP-N-acetylmuramate dehydrogenase: WQ53_01200.

CMP-KDO biosynthesis, ribulose-5P => CMP-KDO (module M00063, complete in this genome):
1. D-Ribulose 5-phosphate => D-Arabinose 5-phosphate. D-Arabinose 5-phosphate <=> D-Ribulose 5-phosphate (R01530, EC 5.3.1.13). Catalysed by arabinose-5-phosphate isomerase: WQ53_13485.
2. D-Arabinose 5-phosphate => 3-Deoxy-D-manno-octulosonate 8-phosphate. 3-Deoxy-D-manno-octulosonate 8-phosphate + Orthophosphate <=> Phosphoenolpyruvate + D-Arabinose 5-phosphate + H2O (R03254, EC 2.5.1.55). Catalysed by 2-dehydro-3-deoxyphosphooctonate aldolase (KDO 8-P synthase): WQ53_08540.
3. 3-Deoxy-D-manno-octulosonate 8-phosphate => 3-Deoxy-D-manno-octulosonate. 3-Deoxy-D-manno-octulosonate 8-phosphate + H2O <=> 3-Deoxy-D-manno-octulosonate + Orthophosphate (R03350, EC 3.1.3.45). Catalysed by 3-deoxy-D-manno-octulosonate 8-phosphate phosphatase (KDO 8-P phosphatase): WQ53_13480.
4. 3-Deoxy-D-manno-octulosonate => CMP-3-deoxy-D-manno-octulosonate. CTP + 3-Deoxy-D-manno-octulosonate <=> Diphosphate + CMP-3-deoxy-D-manno-octulosonate (R03351, EC 2.7.7.38). Catalysed by 3-deoxy-manno-octulosonate cytidylyltransferase (CMP-KDO synthetase): WQ53_00690.

dTDP-L-Rha biosynthesis, Glc-1P => dTDP-L-Rha (module M00793, complete in this genome):
1. D-Glucose 1-phosphate => dTDP-glucose. dTTP + D-Glucose 1-phosphate <=> Diphosphate + dTDP-glucose (R02328, EC 2.7.7.24). Catalysed by glucose-1-phosphate thymidylyltransferase: WQ53_12460.
2. dTDP-glucose => dTDP-4-oxo-6-deoxy-D-glucose. dTDP-glucose <=> dTDP-4-oxo-6-deoxy-D-glucose + H2O (R06513, EC 4.2.1.46). Catalysed by dTDP-glucose 4,6-dehydratase: WQ53_12455.
3. dTDP-4-oxo-6-deoxy-D-glucose <=> dTDP-4-dehydro-beta-L-rhamnose (R06514, EC 5.1.3.13). Catalysed by dTDP-4-dehydrorhamnose 3,5-epimerase: WQ53_12465.
4. dTDP-4-dehydro-beta-L-rhamnose => dTDP-L-rhamnose. dTDP-L-rhamnose + NADP+ <=> dTDP-4-dehydro-beta-L-rhamnose + NADPH + H+ (R02777, EC 1.1.1.133). Catalysed by dTDP-4-dehydrorhamnose reductase: WQ53_12470.

UDP-MurNAc biosynthesis, anhMurNAc => UDP-MurNAc (module M00996, complete in this genome):
1. 1,6-Anhydro-N-acetyl-beta-muramate => N-Acetylmuramic acid 6-phosphate. ATP + 1,6-Anhydro-N-acetyl-beta-muramate + H2O <=> ADP + N-Acetylmuramic acid 6-phosphate (R12755, EC 2.7.1.170). Catalysed by anhydro-N-acetylmuramic acid kinase: WQ53_07005.
2. N-Acetylmuramic acid 6-phosphate => N-Acetylmuramate. N-Acetylmuramic acid 6-phosphate + H2O <=> N-Acetylmuramate + Orthophosphate (R11785, EC 3.1.3.105). Catalysed by N-acetyl-D-muramate 6-phosphate phosphatase: WQ53_01335.
3. N-Acetylmuramate => N-Acetylmuramic acid alpha-1-phosphate. N-Acetylmuramate + ATP <=> N-Acetylmuramic acid alpha-1-phosphate + ADP (R11024, EC 2.7.1.221). Catalysed by N-acetylmuramate 1-kinase: WQ53_13550.
4. N-Acetylmuramic acid alpha-1-phosphate => UDP-N-acetylmuramate. N-Acetylmuramic acid alpha-1-phosphate + UTP <=> UDP-N-acetylmuramate + Diphosphate (R11025, EC 2.7.7.99). Catalysed by N-acetyl-alpha-D-muramate 1-phosphate uridylyltransferase: WQ53_13545.

UDP-Glc biosynthesis, Glc => UDP-Glc (module M00549, complete in this genome):
1. alpha-D-Glucose => alpha-D-Glucose 6-phosphate. ATP + alpha-D-Glucose <=> ADP + alpha-D-Glucose 6-phosphate (R01786, EC 2.7.1.2). Catalysed by glucokinase: WQ53_00880, WQ53_06800.
2. alpha-D-Glucose 6-phosphate => D-Glucose 1-phosphate. D-Glucose 1-phosphate <=> alpha-D-Glucose 6-phosphate (R00959, EC 5.4.2.2). Catalysed by phosphomannomutase / phosphoglucomutase: WQ53_07065, WQ53_11225.
3. D-Glucose 1-phosphate => UDP-glucose. UTP + D-Glucose 1-phosphate <=> Diphosphate + UDP-glucose (R00289, EC 2.7.7.9). Catalysed by UTP--glucose-1-phosphate uridylyltransferase: WQ53_00310.

GDP-Man biosynthesis, Fru-6P => GDP-Man (module M01000, complete in this genome):
1. D-Fructose 6-phosphate <=> D-Mannose 6-phosphate. D-Mannose 6-phosphate <=> D-Fructose 6-phosphate (R00772, EC 5.3.1.8). Catalysed by mannose-1-phosphate guanylyltransferase / mannose-6-phosphate isomerase: cpsB (WQ53_08545), cpsB (WQ53_11220).
2. D-Mannose 6-phosphate <=> D-Mannose 1-phosphate (R01818, EC 5.4.2.8). Catalysed by phosphomannomutase / phosphoglucomutase: WQ53_07065, WQ53_11225.
3. D-Mannose 1-phosphate => GDP-mannose. GTP + D-Mannose 1-phosphate <=> Diphosphate + GDP-mannose (R00885, EC 2.7.7.13). Catalysed by mannose-1-phosphate guanylyltransferase / mannose-6-phosphate isomerase: cpsB.

GDP-L-Fuc biosynthesis, GDP-Man => GDP-L-Fuc (module M01016, complete in this genome):
1. GDP-mannose => GDP-4-dehydro-6-deoxy-D-mannose. GDP-mannose <=> GDP-4-dehydro-6-deoxy-D-mannose + H2O (R00888, EC 4.2.1.47). Catalysed by GDPmannose 4,6-dehydratase: WQ53_11200.
2. GDP-4-dehydro-6-deoxy-D-mannose => GDP-L-fucose. GDP-L-fucose + NADP+ <=> GDP-4-dehydro-6-deoxy-D-mannose + NADPH + H+ (R05692, EC 1.1.1.271). Catalysed by GDP-L-fucose synthase: WQ53_08550, WQ53_11205.

UDP-GlcA/GalA biosynthesis, UDP-Glc => UDP-GlcA => UDP-GalA (module M00999, complete in this genome):
1. UDP-glucose => UDP-glucuronate. UDP-glucose + H2O + 2 NAD+ <=> UDP-glucuronate + 2 NADH + 2 H+ (R00286, EC 1.1.1.22). Catalysed by UDPglucose 6-dehydrogenase: WQ53_14555.
2. UDP-glucuronate <=> UDP-D-galacturonate (R01385, EC 5.1.3.6). Catalysed by UDP-glucuronate 4-epimerase: WQ53_09100.

UDP-GalNAcA biosynthesis, UDP-GlcNAc => UDP-GalNAcA (module M01036, partly present):
1. UDP-N-acetyl-alpha-D-glucosamine => UDP-N-acetyl-2-amino-2-deoxy-D-glucuronate. UDP-N-acetyl-alpha-D-glucosamine + 2 NAD+ + H2O <=> UDP-N-acetyl-2-amino-2-deoxy-D-glucuronate + 2 NADH + 2 H+ (R00421, EC 1.1.1.136). Catalysed by UDP-N-acetyl-D-glucosamine/UDP-N-acetyl-D-galactosamine dehydrogenase: WQ53_00645.
2. UDP-N-acetyl-2-amino-2-deoxy-D-glucuronate <=> UDP-N-acetyl-D-galactosaminuronic acid. Reaction R08706. No gene is listed for this step.
3. From the substrate of step 1: UDP-N-acetyl-alpha-D-glucosamine <=> UDP-N-acetyl-D-galactosamine. Reaction R00418. No gene is listed for this step.
4. UDP-N-acetyl-D-galactosamine => UDP-N-acetyl-D-galactosaminuronic acid. UDP-N-acetyl-D-galactosamine + 2 NAD+ + H2O <=> UDP-N-acetyl-D-galactosaminuronic acid + 2 NADH + 2 H+ (R06894, EC 1.1.1.-). Catalysed by UDP-N-acetyl-D-glucosamine/UDP-N-acetyl-D-galactosamine dehydrogenase: WQ53_00645.

Further reactions:
* UDP-N-acetyl-alpha-D-glucosamine <=> UDP-N-acetyl-D-mannosamine (R00420, EC 5.1.3.14). Catalysed by UDP-N-acetylglucosamine 2-epimerase (non-hydrolysing): WQ53_11165, WQ53_11630.
* alpha-D-Glucose 6-phosphate <=> D-Fructose 6-phosphate (R13199, EC 5.3.1.9). Catalysed by glucose-6-phosphate isomerase: WQ53_13400.
* N-Acetyl-D-glucosamine => N-Acetyl-alpha-D-glucosamine 1-phosphate. N-Acetyl-D-glucosamine + ATP <=> N-Acetyl-alpha-D-glucosamine 1-phosphate + ADP (R08968, EC 2.7.1.162, 2.7.1.-). Catalysed by N-acetylmuramate 1-kinase: WQ53_13550.
* D-Fructose => D-Fructose 6-phosphate. ATP + D-Fructose <=> ADP + D-Fructose 6-phosphate (R00760, EC 2.7.1.4). Catalysed by fructokinase: WQ53_08380.

Modules complete in this genome:
* CMP-KDO biosynthesis, ribulose-5P => CMP-KDO (M00063)
* UDP-Glc biosynthesis, Glc => UDP-Glc (M00549)
* dTDP-L-Rha biosynthesis, Glc-1P => dTDP-L-Rha (M00793)
* UDP-GlcNAc biosynthesis, prokaryotes, Fru-6P => UDP-GlcNAc (M00909)
* UDP-MurNAc biosynthesis, Fru-6P => UDP-MurNAc (M00995)
* GDP-L-Fuc biosynthesis, GDP-Man => GDP-L-Fuc (M01016)
* UDP-GlcA/GalA biosynthesis, UDP-Glc => UDP-GlcA => UDP-GalA (M00999)
* UDP-MurNAc biosynthesis, anhMurNAc => UDP-MurNAc (M00996)
* GDP-Man biosynthesis, Fru-6P => GDP-Man (M01000)
